Pathway: Metabolic pathways - Chitinophaga horti (part 6 of 7)
KEGG pathway chor01100
Organism: Chitinophaga horti (Prokaryotes > Bacteria > Bacteroidota > Chitinophaga)
Genes are placed on KEGG's reference pathway by orthology. The organism may not use every step.
Only part of this genome's gene assignments is listed here.

[Further reactions]
Mandelonitrile <=> Prunasin. Prunasin + H2O <=> Mandelonitrile + D-Glucose (R02558, EC 3.2.1.21). Catalysed by beta-glucosidase: MKQ68_11140; beta-glucosidase: MKQ68_01930.
Prunasin <=> Amygdalin. Prunasin + D-Glucose <=> Amygdalin + H2O (R02985, EC 3.2.1.21). Catalysed by beta-glucosidase: MKQ68_11140; beta-glucosidase: MKQ68_01930.
Isoquercitrin <=> Rutin. Rutin + H2O <=> Isoquercitrin + beta-L-Rhamnose (R13063, EC 3.2.1.40). Catalysed by alpha-L-rhamnosidase: MKQ68_10550, MKQ68_12335, MKQ68_17855.
Quercetin <=> Isoquercitrin. Isoquercitrin + H2O <=> Quercetin + beta-D-Glucose (R13065, EC 3.2.1.21). Catalysed by beta-glucosidase: MKQ68_11140; beta-glucosidase: MKQ68_01930.
4-Coumaryl alcohol <=> p-Hydroxyphenyl lignin (R04007, EC 1.11.1.21). Catalysed by catalase-peroxidase: katG.
Coniferyl alcohol <=> Guaiacyl lignin (R02596, EC 1.11.1.21). Catalysed by catalase-peroxidase: katG.
Sinapyl alcohol <=> Syringyl lignin (R03919, EC 1.11.1.21). Catalysed by catalase-peroxidase: katG.
Itaconate <=> Itaconyl-CoA. ATP + Itaconate + CoA <=> ADP + Orthophosphate + Itaconyl-CoA (R02404, EC 6.2.1.5). Catalysed by succinyl-CoA synthetase alpha subunit: sucD; succinyl-CoA synthetase beta subunit: sucC.
Glycerone phosphate <=> Methylglyoxal. Glycerone phosphate <=> Methylglyoxal + Orthophosphate (R01016, EC 4.2.3.3). Catalysed by methylglyoxal synthase: MKQ68_22760.
D-Ribulose 5-phosphate <=> D-Ribulose. ATP + D-Ribulose <=> ADP + D-Ribulose 5-phosphate (R01526, EC 2.7.1.16). Catalysed by L-ribulokinase: MKQ68_07070.
GTP <=> Guanosine 3'-diphosphate 5'-triphosphate. ATP + GTP <=> AMP + Guanosine 3'-diphosphate 5'-triphosphate (R00429, EC 2.7.6.5). Catalysed by GTP diphosphokinase / guanosine-3',5'-bis(diphosphate) 3'-diphosphatase: MKQ68_24865.
Guanosine 3'-diphosphate 5'-triphosphate <=> Guanosine 3',5'-bis(diphosphate). Guanosine 3'-diphosphate 5'-triphosphate + H2O <=> Guanosine 3',5'-bis(diphosphate) + Orthophosphate (R03409, EC 3.6.1.11, 3.6.1.40). Catalysed by exopolyphosphatase / guanosine-5'-triphosphate,3'-diphosphate pyrophosphatase: MKQ68_09105.
Guanosine 3',5'-bis(diphosphate) <=> GDP. Guanosine 3',5'-bis(diphosphate) + H2O <=> GDP + Diphosphate (R00336, EC 3.1.7.2). Catalysed by GTP diphosphokinase / guanosine-3',5'-bis(diphosphate) 3'-diphosphatase: MKQ68_24865.
GDP <=> GTP. GTP + Pyruvate <=> GDP + Phosphoenolpyruvate (R00430, EC 2.7.1.40). Catalysed by pyruvate kinase: pyk.
Guanine <=> GMP. GMP + Diphosphate <=> Guanine + 5-Phospho-alpha-D-ribose 1-diphosphate (R01229, EC 2.4.2.8). Catalysed by hypoxanthine phosphoribosyltransferase: hpt (MKQ68_00440).
Xanthine <=> Xanthosine 5'-phosphate. Xanthosine 5'-phosphate + Diphosphate <=> Xanthine + 5-Phospho-alpha-D-ribose 1-diphosphate (R02142, EC 2.4.2.8). Catalysed by hypoxanthine phosphoribosyltransferase: hpt.
Xanthosine 5'-phosphate <=> Xanthosine. Xanthosine 5'-phosphate + H2O <=> Xanthosine + Orthophosphate (R02719, EC 3.1.3.5). Catalysed by 5'/3'-nucleotidase: surE.
Xanthosine <=> Xanthine. Xanthosine + Orthophosphate <=> Xanthine + alpha-D-Ribose 1-phosphate (R02297, EC 2.4.2.1). Catalysed by purine-nucleoside phosphorylase: MKQ68_16275.
dGTP <=> dGMP. dGTP + H2O <=> dGMP + Diphosphate (R01855, EC 3.6.1.-). Catalysed by XTP/dITP diphosphohydrolase: rdgB (MKQ68_00935).
Deoxyguanosine <=> dGMP. dGMP + H2O <=> Deoxyguanosine + Orthophosphate (R01968, EC 3.1.3.5). Catalysed by 5'/3'-nucleotidase: surE.
Deoxyguanosine <=> Guanine. Deoxyguanosine + Orthophosphate <=> Guanine + 2-Deoxy-D-ribose 1-phosphate (R01969, EC 2.4.2.1). Catalysed by purine-nucleoside phosphorylase: MKQ68_16275.
Dihydrofolate <=> Folate. Dihydrofolate + NAD+ <=> Folate + NADH + H+ (R02235, EC 1.5.1.3). Catalysed by dihydrofolate reductase: MKQ68_14745.
Folate <=> Tetrahydrofolate. Tetrahydrofolate + 2 NAD+ <=> Folate + 2 NADH + 2 H+ (R00937, EC 1.5.1.3). Catalysed by dihydrofolate reductase: MKQ68_14745.
Tetrahydrofolate <=> 10-Formyltetrahydrofolate. 10-Formyltetrahydrofolate + H2O <=> Formate + Tetrahydrofolate (R00944, EC 3.5.1.10). Catalysed by formyltetrahydrofolate deformylase: purU (MKQ68_24160).
Folinic acid <=> 5,10-Methenyltetrahydrofolate. ATP + Folinic acid + H+ <=> ADP + Orthophosphate + 5,10-Methenyltetrahydrofolate (R02301, EC 6.3.3.2). Catalysed by 5-formyltetrahydrofolate cyclo-ligase: MKQ68_09225.
Tetrahydrofolate <=> 10-Formyltetrahydrofolate. L-Methionyl-tRNA + 10-Formyltetrahydrofolate <=> Tetrahydrofolate + N-Formylmethionyl-tRNA (R03940, EC 2.1.2.9). Catalysed by methionyl-tRNA formyltransferase: fmt (MKQ68_02620).
Tetrahydrofolate <=> 5,10-Methenyltetrahydrofolate. 5'-Phosphoribosylglycinamide + 5,10-Methenyltetrahydrofolate + H2O <=> 5'-Phosphoribosyl-N-formylglycinamide + Tetrahydrofolate (R04326, EC 2.1.2.2). Catalysed by phosphoribosylglycinamide formyltransferase 1: purN.
Folate <=> Tetrahydrofolate. Tetrahydrofolate + 2 NADP+ <=> Folate + 2 NADPH + 2 H+ (R00940, EC 1.5.1.3). Catalysed by dihydrofolate reductase: MKQ68_14745.
Dihydrofolate <=> Folate. Dihydrofolate + NADP+ <=> Folate + NADPH + H+ (R02236, EC 1.5.1.3). Catalysed by dihydrofolate reductase: MKQ68_14745.
L-Methionine <=> Methanethiol. O-Acetyl-L-homoserine + Methanethiol <=> L-Methionine + Acetate (R00651, EC 2.5.1.49). Catalysed by O-acetylhomoserine (thiol)-lyase: MKQ68_09390.
AMP <=> Adenine. AMP + H2O <=> Adenine + D-Ribose 5-phosphate (R00182, EC 3.2.2.4). Catalysed by AMP nucleosidase: MKQ68_00635.
Adenosine <=> Adenine. Adenosine + Orthophosphate <=> Adenine + alpha-D-Ribose 1-phosphate (R01561, EC 2.4.2.1). Catalysed by purine-nucleoside phosphorylase: MKQ68_16275.
dATP <=> dADP. dATP + Pyruvate <=> dADP + Phosphoenolpyruvate (R01138, EC 2.7.1.40). Catalysed by pyruvate kinase: pyk.
dADP <=> dAMP. ATP + dAMP <=> ADP + dADP (R01547, EC 2.7.4.3). Catalysed by adenylate kinase: MKQ68_22615.
dAMP <=> Deoxyadenosine. dAMP + H2O <=> Deoxyadenosine + Orthophosphate (R02088, EC 3.1.3.5). Catalysed by 5'/3'-nucleotidase: surE.
Deoxyadenosine <=> Adenine. Deoxyadenosine + Orthophosphate <=> Adenine + 2-Deoxy-D-ribose 1-phosphate (R02557, EC 2.4.2.1). Catalysed by purine-nucleoside phosphorylase: MKQ68_16275.
dAMP <=> Deoxyadenosine. ATP + Deoxyadenosine <=> ADP + dAMP (R02089, EC 2.7.1.76). Catalysed by deoxyadenosine/deoxycytidine kinase: MKQ68_17365.
L-Methionine <=> L-Methionine S-oxide. L-Methionine + Thioredoxin disulfide + H2O <=> L-Methionine S-oxide + Thioredoxin (R02025, EC 1.8.4.14). Catalysed by L-methionine (R)-S-oxide reductase: MKQ68_14000.
Cob(I)yrinate a,c diamide <=> Adenosyl cobyrinate a,c diamide. Cob(I)yrinate a,c diamide + ATP <=> Adenosyl cobyrinate a,c diamide + Triphosphate (R05220, EC 2.5.1.17). Catalysed by cob(I)alamin adenosyltransferase: MKQ68_17385.
Hypoxanthine <=> Adenine. Adenine + H2O <=> Hypoxanthine + Ammonia (R01244, EC 3.5.4.2). Catalysed by adenine deaminase: ade (MKQ68_19495).
Hypoxanthine <=> Deoxyinosine. Deoxyinosine + Orthophosphate <=> Hypoxanthine + 2-Deoxy-D-ribose 1-phosphate (R02748, EC 2.4.2.1). Catalysed by purine-nucleoside phosphorylase: MKQ68_16275.
IMP <=> Hypoxanthine. IMP + Diphosphate <=> Hypoxanthine + 5-Phospho-alpha-D-ribose 1-diphosphate (R01132, EC 2.4.2.8). Catalysed by hypoxanthine phosphoribosyltransferase: hpt.
Dimethylallyl diphosphate <=> tRNA containing 6-isopentenyladenosine. Dimethylallyl diphosphate + tRNA adenine <=> Diphosphate + tRNA containing 6-isopentenyladenosine (R01122, EC 2.5.1.75). Catalysed by tRNA dimethylallyltransferase: miaA (MKQ68_13540).
3-Methyl-2-oxobutanoic acid <=> [Dihydrolipoyllysine-residue (2-methylpropanoyl)transferase] S-(2-methylpropanoyl)dihydrolipoyllysine. 3-Methyl-2-oxobutanoic acid + Enzyme N6-(lipoyl)lysine <=> [Dihydrolipoyllysine-residue (2-methylpropanoyl)transferase] S-(2-methylpropanoyl)dihydrolipoyllysine + CO2 (R01701, EC 1.2.4.4). Catalysed by 2-oxoisovalerate dehydrogenase E1 component: MKQ68_00690.
2-Oxobutanoate <=> 2-(alpha-Hydroxypropyl)thiamine diphosphate. 2-Oxobutanoate + Thiamin diphosphate <=> 2-(alpha-Hydroxypropyl)thiamine diphosphate + CO2 (R10996, EC 1.2.4.4). Catalysed by 2-oxoisovalerate dehydrogenase E1 component: MKQ68_00690.
2-(alpha-Hydroxypropyl)thiamine diphosphate <=> Enzyme N6-(S-propyldihydrolipoyl)lysine. 2-(alpha-Hydroxypropyl)thiamine diphosphate + Enzyme N6-(lipoyl)lysine <=> Enzyme N6-(S-propyldihydrolipoyl)lysine + Thiamin diphosphate (R10997, EC 1.2.4.4). Catalysed by 2-oxoisovalerate dehydrogenase E1 component: MKQ68_00690.
(S)-3-Methyl-2-oxopentanoic acid <=> [Dihydrolipoyllysine-residue (2-methylpropanoyl)transferase] S-(2-methylbutanoyl)dihydrolipoyllysine. (S)-3-Methyl-2-oxopentanoic acid + Enzyme N6-(lipoyl)lysine <=> [Dihydrolipoyllysine-residue (2-methylpropanoyl)transferase] S-(2-methylbutanoyl)dihydrolipoyllysine + CO2 (R04225, EC 1.2.4.4). Catalysed by 2-oxoisovalerate dehydrogenase E1 component: MKQ68_00690.
alpha-D-Glucose <=> D-Fructose (R00878, EC 5.3.1.5). Catalysed by xylose isomerase: xylA (MKQ68_02350).
D-Fructose 1-phosphate <=> Glycerone phosphate. D-Fructose 1-phosphate <=> Glycerone phosphate + D-Glyceraldehyde (R02568, EC 4.1.2.13). Catalysed by fructose-bisphosphate aldolase, class II: fbaA.
alpha-D-Glucose <=> beta-D-Glucose (R01602, EC 5.1.3.3). Catalysed by aldose 1-epimerase: MKQ68_02355, MKQ68_20855.
beta-D-Glucose <=> beta-D-Glucose 6-phosphate. ATP + beta-D-Glucose <=> ADP + beta-D-Glucose 6-phosphate (R01600, EC 2.7.1.2). Catalysed by glucokinase: MKQ68_16065.
beta-D-Glucose <=> beta-D-Glucose 6-phosphate. Polyphosphate + beta-D-Glucose <=> Polyphosphate + beta-D-Glucose 6-phosphate (R02187, EC 2.7.1.63). Catalysed by polyphosphate glucokinase: MKQ68_05545.
CMP <=> Cytidine. CMP + H2O <=> Cytidine + Orthophosphate (R00511, EC 3.1.3.5). Catalysed by 5'/3'-nucleotidase: surE.
Cytidine <=> Uridine. Cytidine + H2O <=> Uridine + Ammonia (R01878, EC 3.5.4.5). Catalysed by cytidine deaminase: MKQ68_14690.
CDP <=> CMP. ATP + CMP <=> ADP + CDP (R00512, EC 2.7.4.25). Catalysed by CMP/dCMP kinase: cmk (MKQ68_16405).
dCTP <=> dUTP. dCTP + H2O <=> dUTP + Ammonia (R02325, EC 3.5.4.13). Catalysed by dCTP deaminase: dcd (MKQ68_03820).
L-Serine <=> Dehydroalanine. L-Serine <=> Dehydroalanine + H2O (R00590, EC 4.3.1.17). Catalysed by L-serine dehydratase: MKQ68_03885.
L-Serine <=> L-Cysteine. L-Serine + Hydrogen sulfide <=> L-Cysteine + H2O (R00891, EC 4.2.1.22). Catalysed by cystathionine beta-synthase: MKQ68_09235.
L-Serine <=> 5,10-Methylenetetrahydromethanopterin. L-Serine + 5,6,7,8-Tetrahydromethanopterin <=> 5,10-Methylenetetrahydromethanopterin + Glycine + H2O (R09099, EC 2.1.2.1). Catalysed by glycine hydroxymethyltransferase: MKQ68_18635.
Chitin <=> N-Acetyl-D-glucosamine. Chitin + H2O <=> N-Acetyl-D-glucosamine + Chitin (R01206, EC 3.2.1.14). Catalysed by chitinase: MKQ68_02820.
N-Acetyl-D-glucosamine <=> N-Acetyl-D-mannosamine (R01207, EC 5.1.3.8). Catalysed by N-acylglucosamine 2-epimerase: MKQ68_17600.
Chitosan <=> D-Glucosaminide. Chitosan + H2O <=> D-Glucosaminide + Chitosan (R02833, EC 3.2.1.132). Catalysed by chitosanase: MKQ68_00305.
Chitin <=> Chitobiose. Chitin + H2O <=> Chitobiose + Chitin (R02334, EC 3.2.1.14). Catalysed by chitinase: MKQ68_02820.
Chitobiose <=> N-Acetyl-D-glucosamine. Chitobiose + H2O <=> 2 N-Acetyl-D-glucosamine (R00022, EC 3.2.1.52). Catalysed by hexosaminidase: MKQ68_02270, MKQ68_16090, MKQ68_17490.
Uroporphyrinogen I <=> Coproporphyrinogen I. Uroporphyrinogen I <=> Coproporphyrinogen I + 4 CO2 (R04972, EC 4.1.1.37). Catalysed by uroporphyrinogen decarboxylase: hemE.
Protoporphyrin <=> Magnesium protoporphyrin. ATP + Protoporphyrin + Magnesium cation + H2O <=> ADP + Orthophosphate + Magnesium protoporphyrin + 2 H+ (R03877, EC 6.6.1.1). Catalysed by magnesium chelatase subunit I: MKQ68_11945.
Heme <=> Heme O. Heme + H2O + trans,trans-Farnesyl diphosphate <=> Heme O + Diphosphate (R07411, EC 2.5.1.141). Catalysed by heme o synthase: cyoE (MKQ68_21035).
Heme O <=> Heme A. Heme O + H2O + 2 Acceptor <=> Heme A + 2 Reduced acceptor (R07412, EC 1.17.99.9). Catalysed by heme a synthase: MKQ68_22790.
Hydroxyproline <=> L-1-Pyrroline-3-hydroxy-5-carboxylate. Hydroxyproline + NAD+ <=> L-1-Pyrroline-3-hydroxy-5-carboxylate + NADH + H+ (R03291, EC 1.5.1.2). Catalysed by pyrroline-5-carboxylate reductase: proC.
Hydroxyproline <=> L-1-Pyrroline-3-hydroxy-5-carboxylate. Hydroxyproline + NADP+ <=> L-1-Pyrroline-3-hydroxy-5-carboxylate + NADPH + H+ (R03293, EC 1.5.1.2). Catalysed by pyrroline-5-carboxylate reductase: proC.
alpha-D-Ribose 1-phosphate <=> D-Ribose 5-phosphate (R01057, EC 5.4.2.2). Catalysed by phosphoglucomutase: MKQ68_13245.
UMP <=> Uridine. UMP + H2O <=> Uridine + Orthophosphate (R00963, EC 3.1.3.5). Catalysed by 5'/3'-nucleotidase: surE.
UMP <=> Uracil. UMP + Diphosphate <=> Uracil + 5-Phospho-alpha-D-ribose 1-diphosphate (R00966, EC 2.4.2.9). Catalysed by uracil phosphoribosyltransferase: upp (MKQ68_19510); pyrimidine operon attenuation protein / uracil phosphoribosyltransferase: pyrR (MKQ68_08250), MKQ68_13250.
Thiamin diphosphate <=> Thiamin monophosphate. Thiamin diphosphate + H2O <=> Thiamin monophosphate + Orthophosphate (R00615, EC 3.6.1.-). Catalysed by ribosome biogenesis GTPase / thiamine phosphate phosphatase: rsgA.
Thiamin diphosphate <=> Thiamin triphosphate. Thiamin diphosphate + ADP <=> Thiamin triphosphate + AMP (R11319, EC 2.7.4.3). Catalysed by adenylate kinase: MKQ68_22615.
1-Phosphatidyl-D-myo-inositol <=> Inositol 1-phosphate. 1-Phosphatidyl-D-myo-inositol + H2O <=> Inositol 1-phosphate + 1,2-Diacyl-sn-glycerol (R03332, EC 3.1.4.3). Catalysed by phospholipase C: MKQ68_06905, MKQ68_12850.
Inositol 1-phosphate <=> myo-Inositol. Inositol 1-phosphate + H2O <=> myo-Inositol + Orthophosphate (R01185, EC 3.1.3.25). Catalysed by myo-inositol-1(or 4)-monophosphatase: MKQ68_20615.
2-Polyprenyl-6-methoxy-1,4-benzoquinone <=> 2-Polyprenyl-3-methyl-6-methoxy-1,4-benzoquinone. 2-Polyprenyl-6-methoxy-1,4-benzoquinone + S-Adenosyl-L-methionine <=> 2-Polyprenyl-3-methyl-6-methoxy-1,4-benzoquinone + S-Adenosyl-L-homocysteine (R08774). Catalysed by demethylmenaquinone methyltransferase / 2-methoxy-6-polyprenyl-1,4-benzoquinol methylase: ubiE.
Links Ubiquinol and Ubiquinone. 2 Ubiquinol + Oxygen + 4 H+ <=> 2 Ubiquinone + 2 H2O + 4 H+ (R11325, EC 7.1.1.7). Catalysed by cytochrome bd ubiquinol oxidase subunit I: MKQ68_05650; cytochrome bd ubiquinol oxidase subunit II: MKQ68_05655.
L-Homocysteine <=> Hydrogen sulfide. L-Homocysteine + H2O <=> Hydrogen sulfide + Ammonia + 2-Oxobutanoate (R01283, EC 4.4.1.2). Catalysed by cystathionine gamma-lyase / homocysteine desulfhydrase: MKQ68_15740.
meso-2,6-Diaminoheptanedioate <=> UDP-N-acetylmuramoyl-L-alanyl-gamma-D-glutamyl-meso-2,6-diaminopimelate. ATP + UDP-N-acetylmuramoyl-L-alanyl-D-glutamate + meso-2,6-Diaminoheptanedioate <=> ADP + Orthophosphate + UDP-N-acetylmuramoyl-L-alanyl-gamma-D-glutamyl-meso-2,6-diaminopimelate (R02788, EC 6.3.2.13). Catalysed by UDP-N-acetylmuramoyl-L-alanyl-D-glutamate--2,6-diaminopimelate ligase: MKQ68_25765.
UDP-N-acetylmuramoyl-L-alanyl-gamma-D-glutamyl-meso-2,6-diaminopimelate <=> UDP-N-acetylmuramoyl-L-alanyl-D-glutamyl-6-carboxy-L-lysyl-D-alanyl-D-alanine. ATP + UDP-N-acetylmuramoyl-L-alanyl-gamma-D-glutamyl-meso-2,6-diaminopimelate + D-Alanyl-D-alanine <=> ADP + Orthophosphate + UDP-N-acetylmuramoyl-L-alanyl-D-glutamyl-6-carboxy-L-lysyl-D-alanyl-D-alanine (R04617, EC 6.3.2.10). Catalysed by Alr-MurF fusion protein: MKQ68_24270; UDP-N-acetylmuramoyl-tripeptide--D-alanyl-D-alanine ligase: murF (MKQ68_24320).
UDP-N-acetylmuramoyl-L-alanyl-D-glutamyl-6-carboxy-L-lysyl-D-alanyl-D-alanine <=> Undecaprenyl-diphospho-N-acetylmuramoyl-L-alanyl-D-glutamyl-meso-2,6-diaminopimeloyl-D-alanyl-D-alanine. UDP-N-acetylmuramoyl-L-alanyl-D-glutamyl-6-carboxy-L-lysyl-D-alanyl-D-alanine + di-trans,poly-cis-Undecaprenyl phosphate <=> UMP + Undecaprenyl-diphospho-N-acetylmuramoyl-L-alanyl-D-glutamyl-meso-2,6-diaminopimeloyl-D-alanyl-D-alanine (R05630, EC 2.7.8.13). Catalysed by phospho-N-acetylmuramoyl-pentapeptide-transferase: mraY (MKQ68_25760).
Undecaprenyl-diphospho-N-acetylmuramoyl-L-alanyl-D-glutamyl-meso-2,6-diaminopimeloyl-D-alanyl-D-alanine <=> Undecaprenyl-diphospho-N-acetylmuramoyl-(N-acetylglucosamine)-L-alanyl-D-glutamyl-meso-2,6-diaminopimeloyl-D-alanyl-D-alanine. Undecaprenyl-diphospho-N-acetylmuramoyl-L-alanyl-D-glutamyl-meso-2,6-diaminopimeloyl-D-alanyl-D-alanine + UDP-N-acetyl-alpha-D-glucosamine <=> Undecaprenyl-diphospho-N-acetylmuramoyl-(N-acetylglucosamine)-L-alanyl-D-glutamyl-meso-2,6-diaminopimeloyl-D-alanyl-D-alanine + UDP (R05032, EC 2.4.1.227). Catalysed by UDP-N-acetylglucosamine--N-acetylmuramyl-(pentapeptide) pyrophosphoryl-undecaprenol N-acetylglucosamine transferase: murG (MKQ68_25745).
Sucrose <=> D-Glucose + D-Fructose. Sucrose + H2O <=> D-Fructose + D-Glucose (R00801, EC 3.2.1.20). Catalysed by alpha-glucosidase: MKQ68_06700, MKQ68_13005, MKQ68_21565.
UDP-glucose <=> alpha,alpha'-Trehalose 6-phosphate. UDP-glucose + alpha-D-Glucose 6-phosphate <=> UDP + alpha,alpha'-Trehalose 6-phosphate (R02737, EC 2.4.1.15). Catalysed by trehalose 6-phosphate synthase/phosphatase: MKQ68_05895.
alpha,alpha'-Trehalose 6-phosphate <=> alpha,alpha-Trehalose. alpha,alpha'-Trehalose 6-phosphate + H2O <=> alpha,alpha-Trehalose + Orthophosphate (R02778, EC 3.1.3.12). Catalysed by trehalose 6-phosphate synthase/phosphatase: MKQ68_05895.
Cellobiose <=> D-Glucose. Cellobiose + H2O <=> 2 D-Glucose (R00306, EC 3.2.1.21). Catalysed by beta-glucosidase: MKQ68_11140; beta-glucosidase: MKQ68_01930.
Cellulose <=> Cellodextrin. Cellulose + H2O <=> Cellulose + Cellodextrin (R11307, EC 3.2.1.4). Catalysed by endoglucanase: MKQ68_17000, MKQ68_20910.
Cellodextrin <=> Cellobiose. Cellodextrin + (n-2) H2O <=> (n-2) D-Glucose + Cellobiose (R02887, EC 3.2.1.21). Catalysed by beta-glucosidase: MKQ68_11140; beta-glucosidase: MKQ68_01930.
Cellodextrin <=> Cellobiose (R11308, EC 3.2.1.4). Catalysed by endoglucanase: MKQ68_17000, MKQ68_20910.
beta-D-Glucoside <=> D-Glucose. beta-D-Glucoside + H2O <=> D-Glucose + ROH (R03527, EC 3.2.1.21). Catalysed by beta-glucosidase: MKQ68_11140; beta-glucosidase: MKQ68_01930.
D-Glucuronolactone <=> D-Glucarate. D-Glucuronolactone + NAD+ + 2 H2O <=> D-Glucarate + NADH + H+ (R02957, EC 1.2.1.3). Catalysed by aldehyde dehydrogenase (NAD+): MKQ68_00750.
L-Arabinose <=> L-Ribulose (R01761, EC 5.3.1.4). Catalysed by L-arabinose isomerase: MKQ68_06895, araA (MKQ68_07080).
O-Succinyl-L-homoserine <=> L-Homocysteine. O-Succinyl-L-homoserine + Hydrogen sulfide <=> L-Homocysteine + Succinate (R01288, EC 2.5.1.-). Catalysed by O-succinylhomoserine sulfhydrylase: MKQ68_08935.
Indole-3-acetaldehyde <=> Indole-3-acetate. Indole-3-acetaldehyde + NAD+ + H2O <=> Indole-3-acetate + NADH + H+ (R02678, EC 1.2.1.3). Catalysed by aldehyde dehydrogenase (NAD+): MKQ68_00750.
L-Formylkynurenine <=> Formylanthranilate. L-Formylkynurenine + H2O <=> Formylanthranilate + L-Alanine (R03936, EC 3.7.1.3). Catalysed by kynureninase: kynU.
Anthranilate <=> L-Kynurenine. L-Kynurenine + H2O <=> Anthranilate + L-Alanine (R00987, EC 3.7.1.3). Catalysed by kynureninase: kynU.
3-Hydroxyanthranilate <=> Cinnavalininate. 2 3-Hydroxyanthranilate + 4 Oxygen <=> Cinnavalininate + 2 Superoxide + 2 Hydrogen peroxide + 2 H+ (R02670, EC 1.11.1.21, 1.11.1.6). Catalysed by catalase: MKQ68_12635; catalase-peroxidase: katG.
Nicotinate D-ribonucleotide <=> Nicotinate D-ribonucleoside. Nicotinate D-ribonucleotide + H2O <=> Nicotinate D-ribonucleoside + Orthophosphate (R03346, EC 3.1.3.5). Catalysed by 5'/3'-nucleotidase: surE.
Nicotinate D-ribonucleoside <=> Nicotinate. Nicotinate D-ribonucleoside + Orthophosphate <=> Nicotinate + alpha-D-Ribose 1-phosphate + H+ (R02295, EC 2.4.2.1). Catalysed by purine-nucleoside phosphorylase: MKQ68_16275.
NAD+ <=> NADP+. ATP + NAD+ <=> ADP + NADP+ (R00104, EC 2.7.1.23). Catalysed by NAD+ kinase: MKQ68_20515.
NAD+ <=> Nicotinamide. NAD+ + Histone N6-acetyl-L-lysine + H2O <=> Nicotinamide + Histone-L-lysine + O-Acetyl-ADP-ribose + H+ (R10633, EC 2.3.1.286). Catalysed by NAD-dependent protein deacetylase/lipoamidase: MKQ68_08485.
NAD+ <=> Nicotinamide. NAD+ + Protein N6-acetyl-L-lysine + H2O <=> Nicotinamide + Protein lysine + O-Acetyl-ADP-ribose + H+ (R10634, EC 2.3.1.286). Catalysed by NAD-dependent protein deacetylase/lipoamidase: MKQ68_08485.
NAD+ <=> NADP+. NADPH + NAD+ + H+ <=> NADP+ + NADH + H+ (R13176, EC 7.1.1.1). Catalysed by proton-translocating NAD(P)+ transhydrogenase subunit alpha: MKQ68_02595, MKQ68_02600; proton-translocating NAD(P)+ transhydrogenase subunit beta: MKQ68_02605.
dGDP <=> dGTP. dGTP + Pyruvate <=> dGDP + Phosphoenolpyruvate (R01858, EC 2.7.1.40). Catalysed by pyruvate kinase: pyk.
dGDP <=> dGMP. ATP + dGMP <=> ADP + dGDP (R02090, EC 2.7.4.8). Catalysed by guanylate kinase: gmk.
dCDP <=> dCMP. ATP + dCMP <=> ADP + dCDP (R01665, EC 2.7.4.25). Catalysed by CMP/dCMP kinase: cmk.
Links Enzyme N6-(lipoyl)lysine + 4-Methyl-2-oxopentanoate and [Dihydrolipoyllysine-residue (2-methylpropanoyl)transferase] S-(3-methylbutanoyl)dihydrolipoyllysine. 4-Methyl-2-oxopentanoate + Enzyme N6-(lipoyl)lysine <=> [Dihydrolipoyllysine-residue (2-methylpropanoyl)transferase] S-(3-methylbutanoyl)dihydrolipoyllysine + CO2 (R01702, EC 1.2.4.4). Catalysed by 2-oxoisovalerate dehydrogenase E1 component: MKQ68_00690.
L-Alanine <=> Pyruvate. L-Alanine + NAD+ + H2O <=> Pyruvate + Ammonia + NADH + H+ (R00396, EC 1.4.1.1). Catalysed by alanine dehydrogenase: MKQ68_24720.
L-Alanine <=> D-Alanine (R00401, EC 5.1.1.1). Catalysed by Alr-MurF fusion protein: MKQ68_24270.
Indole <=> L-Tryptophan. L-Serine + Indole <=> L-Tryptophan + H2O (R00674, EC 4.2.1.20). Catalysed by tryptophan synthase alpha chain: trpA; tryptophan synthase beta chain: trpB.
Pyridoxal phosphate <=> Pyridoxamine phosphate. Pyridoxamine phosphate + H2O + Oxygen <=> Pyridoxal phosphate + Ammonia + Hydrogen peroxide (R00277, EC 1.4.3.5). Catalysed by pyridoxamine 5'-phosphate oxidase: pdxH.
D-Gluconic acid <=> D-Glucono-1,5-lactone. D-Glucono-1,5-lactone + H2O <=> D-Gluconic acid (R01519, EC 3.1.1.17). Catalysed by gluconolactonase: MKQ68_19830.
D-Glucono-1,5-lactone <=> beta-D-Glucose. beta-D-Glucose + NAD+ <=> D-Glucono-1,5-lactone + NADH + H+ (R01520, EC 1.1.1.47). Catalysed by glucose 1-dehydrogenase: MKQ68_13055.
D-Glucono-1,5-lactone <=> beta-D-Glucose. beta-D-Glucose + NADP+ <=> D-Glucono-1,5-lactone + NADPH + H+ (R01521, EC 1.1.1.47). Catalysed by glucose 1-dehydrogenase: MKQ68_13055.
D-Glucono-1,5-lactone <=> D-Glucose. D-Glucose + Ubiquinone <=> D-Glucono-1,5-lactone + Ubiquinol (R06620, EC 1.1.5.2). Catalysed by quinoprotein glucose dehydrogenase: MKQ68_02870.
D-Gluconic acid <=> 6-Phospho-D-gluconate. ATP + D-Gluconic acid <=> ADP + 6-Phospho-D-gluconate (R01737, EC 2.7.1.12). Catalysed by gluconokinase: MKQ68_22870.
2-Dehydro-3-deoxy-D-gluconate <=> (4S)-4,6-Dihydroxy-2,5-dioxohexanoate. 2-Dehydro-3-deoxy-D-gluconate + NAD+ <=> (4S)-4,6-Dihydroxy-2,5-dioxohexanoate + NADH + H+ (R01542, EC 1.1.1.127). Catalysed by 2-dehydro-3-deoxy-D-gluconate 5-dehydrogenase: MKQ68_17105.
Thymidine <=> dTMP. ATP + Thymidine <=> ADP + dTMP (R01567, EC 2.7.1.21). Catalysed by thymidine kinase: MKQ68_00590.
Thymidine <=> dTMP. dTMP + H2O <=> Thymidine + Orthophosphate (R01569, EC 3.1.3.5). Catalysed by 5'/3'-nucleotidase: surE.
Toluene <=> o-Cresol. Toluene + Oxygen + NADH + H+ <=> o-Cresol + NAD+ + H2O (R03560, EC 1.14.13.243). Catalysed by phenol/toluene 2-monooxygenase (NADH) P5/A5: MKQ68_23840.
o-Cresol <=> 2,3-Dihydroxytoluene. o-Cresol + Oxygen + NADH + H+ <=> 2,3-Dihydroxytoluene + NAD+ + H2O (R03608, EC 1.14.13.243). Catalysed by phenol/toluene 2-monooxygenase (NADH) P5/A5: MKQ68_23840.
7,8-Diaminononanoate <=> 8-Amino-7-(carboxyamino)nonanoate. 7,8-Diaminononanoate + CO2 <=> 8-Amino-7-(carboxyamino)nonanoate (R12933, EC 6.3.3.3). Catalysed by dethiobiotin synthetase: bioD.
3-Hydroxypimeloyl-CoA <=> 3-Oxopimeloyl-CoA. 3-Hydroxypimeloyl-CoA + NAD+ <=> 3-Oxopimeloyl-CoA + NADH + H+ (R05305, EC 1.1.1.35). Catalysed by 3-hydroxyacyl-CoA dehydrogenase: MKQ68_18140.
3-Oxopimeloyl-CoA <=> Glutaryl-CoA. 3-Oxopimeloyl-CoA + CoA <=> Glutaryl-CoA + Acetyl-CoA (R05586, EC 2.3.1.16). Catalysed by acetyl-CoA acyltransferase: MKQ68_18345.
Biotin <=> Biotinyl-5'-AMP. ATP + Biotin <=> Diphosphate + Biotinyl-5'-AMP (R01074, EC 6.3.4.15). Catalysed by BirA family transcriptional regulator, biotin operon repressor / biotin---[acetyl-CoA-carboxylase] ligase: MKQ68_23530.
Biotinyl-5'-AMP <=> Holo-[carboxylase]. Biotinyl-5'-AMP + Apo-[carboxylase] <=> AMP + Holo-[carboxylase] (R05145, EC 6.3.4.15). Catalysed by BirA family transcriptional regulator, biotin operon repressor / biotin---[acetyl-CoA-carboxylase] ligase: MKQ68_23530.
Urea <=> HCO3-. Urea + 2 H2O <=> HCO3- + 2 Ammonia (R13420, EC 3.5.1.5). Catalysed by urease subunit alpha: ureC (MKQ68_17810); urease subunit beta: ureB (MKQ68_17805); urease subunit gamma: ureA (MKQ68_17800).
HCO3- <=> CO2. HCO3- + H+ <=> CO2 + H2O (R10092, EC 4.2.1.1). Catalysed by carbonic anhydrase: can (MKQ68_03745), MKQ68_22325.
Starch <=> Dextrin. Starch <=> Dextrin + Maltose (R02112, EC 3.2.1.1). Catalysed by alpha-amylase: MKQ68_09865, MKQ68_13625; maltose alpha-D-glucosyltransferase / alpha-amylase: MKQ68_10325, MKQ68_14075.
Maltodextrin <=> Maltose. Maltodextrin + H2O <=> Maltose (R11262, EC 3.2.1.1). Catalysed by alpha-amylase: MKQ68_09865, MKQ68_13625; maltose alpha-D-glucosyltransferase / alpha-amylase: MKQ68_10325, MKQ68_14075.
Maltose <=> D-Glucose. Maltose + H2O <=> 2 D-Glucose (R00028, EC 3.2.1.20). Catalysed by alpha-glucosidase: MKQ68_06700, MKQ68_13005, MKQ68_21565.
Maltose <=> alpha,alpha-Trehalose (R01557, EC 5.4.99.16). Catalysed by maltose alpha-D-glucosyltransferase / alpha-amylase: MKQ68_10325, MKQ68_14075.
4a-Hydroxytetrahydrobiopterin <=> Dihydrobiopterin. 4a-Hydroxytetrahydrobiopterin <=> Dihydrobiopterin + H2O (R04734, EC 4.2.1.96). Catalysed by 4a-hydroxytetrahydrobiopterin dehydratase: MKQ68_20805.
Tetrahydrobiopterin <=> 7,8-Dihydrobiopterin. Tetrahydrobiopterin + NADP+ <=> 7,8-Dihydrobiopterin + NADPH + H+ (R11765, EC 1.5.1.3). Catalysed by dihydrofolate reductase: MKQ68_14745.
O-Acetyl-L-serine <=> S-Sulfo-L-cysteine. O-Acetyl-L-serine + Thiosulfate <=> S-Sulfo-L-cysteine + Acetate (R03132, EC 2.5.1.144). Catalysed by S-sulfo-L-cysteine synthase (O-acetyl-L-serine-dependent): cysM (MKQ68_14720).
Naringenin 7-O-beta-D-glucoside <=> Naringin. Naringin + H2O <=> Naringenin 7-O-beta-D-glucoside + beta-L-Rhamnose (R13064, EC 3.2.1.40). Catalysed by alpha-L-rhamnosidase: MKQ68_10550, MKQ68_12335, MKQ68_17855.
Naringenin <=> Naringenin 7-O-beta-D-glucoside. Naringenin 7-O-beta-D-glucoside + H2O <=> Naringenin + beta-D-Glucose (R13081, EC 3.2.1.21). Catalysed by beta-glucosidase: MKQ68_11140; beta-glucosidase: MKQ68_01930.
N-Acetylneuraminate <=> N-Acetyl-D-mannosamine. N-Acetylneuraminate <=> N-Acetyl-D-mannosamine + Pyruvate (R01811, EC 4.1.3.3). Catalysed by N-acetylneuraminate lyase: MKQ68_09945.
(S)-4-Hydroxymandelonitrile <=> Dhurrin. Dhurrin + H2O <=> (S)-4-Hydroxymandelonitrile + beta-D-Glucose (R10035, EC 3.2.1.21). Catalysed by beta-glucosidase: MKQ68_11140; beta-glucosidase: MKQ68_01930.
Galactosylceramide <=> GM4. Galactosylceramide + N-Acetylneuraminate <=> GM4 + H2O (R04018, EC 3.2.1.18). Catalysed by sialidase-1: MKQ68_09950, MKQ68_09955.
Reduced FMN <=> Prenylated FMNH2. Dimethylallyl phosphate + Reduced FMN <=> Prenylated FMNH2 + Orthophosphate (R11225, EC 2.5.1.129). Catalysed by flavin prenyltransferase: MKQ68_14500.
L-Ribulose 5-phosphate <=> L-Ribulose. ATP + L-Ribulose <=> ADP + L-Ribulose 5-phosphate (R02439, EC 2.7.1.16). Catalysed by L-ribulokinase: MKQ68_07070.
Molybdoenzyme molybdenum cofactor <=> Guanylyl molybdenum cofactor. Molybdoenzyme molybdenum cofactor + GTP <=> Guanylyl molybdenum cofactor + Diphosphate (R11581, EC 2.7.7.77). Catalysed by molybdenum cofactor guanylyltransferase: MKQ68_15015.
5-Oxoproline <=> L-Glutamate. ATP + 5-Oxoproline + 2 H2O <=> ADP + Orthophosphate + L-Glutamate (R00251, EC 3.5.2.9). Catalysed by 5-oxoprolinase (ATP-hydrolysing) subunit A: MKQ68_09430.
Propanoate <=> Propanoyl-CoA. ATP + Propanoate + CoA <=> AMP + Diphosphate + Propanoyl-CoA (R00925, EC 6.2.1.1). Catalysed by acetyl-CoA synthetase: acs.
D-Tagatose 6-phosphate <=> D-Tagatose 1,6-bisphosphate. D-Tagatose 6-phosphate + ATP <=> D-Tagatose 1,6-bisphosphate + ADP (R03236, EC 2.7.1.11). Catalysed by 6-phosphofructokinase 1: pfkA.
D-Tagatose 6-phosphate <=> D-Tagatose 1,6-bisphosphate. CTP + D-Tagatose 6-phosphate <=> CDP + D-Tagatose 1,6-bisphosphate (R03237, EC 2.7.1.11). Catalysed by 6-phosphofructokinase 1: pfkA.
D-Tagatose 6-phosphate <=> D-Tagatose 1,6-bisphosphate. UTP + D-Tagatose 6-phosphate <=> UDP + D-Tagatose 1,6-bisphosphate (R03238, EC 2.7.1.11). Catalysed by 6-phosphofructokinase 1: pfkA.
D-Tagatose 6-phosphate <=> D-Tagatose 1,6-bisphosphate. ITP + D-Tagatose 6-phosphate <=> IDP + D-Tagatose 1,6-bisphosphate (R03239, EC 2.7.1.11). Catalysed by 6-phosphofructokinase 1: pfkA.
myo-Inositol 4-phosphate <=> myo-Inositol. myo-Inositol 4-phosphate + H2O <=> myo-Inositol + Orthophosphate (R01186, EC 3.1.3.25). Catalysed by myo-inositol-1(or 4)-monophosphatase: MKQ68_20615.
4-Aminobutyraldehyde <=> 4-Aminobutanoate. 4-Aminobutyraldehyde + NADP+ + H2O <=> 4-Aminobutanoate + NADPH + H+ (R01986, EC 1.2.1.3). Catalysed by aldehyde dehydrogenase (NAD+): MKQ68_00750.
4-Aminobutyraldehyde <=> 4-Aminobutanoate. 4-Aminobutyraldehyde + NAD+ + H2O <=> 4-Aminobutanoate + NADH + H+ (R02549, EC 1.2.1.3). Catalysed by aldehyde dehydrogenase (NAD+): MKQ68_00750.
